AGORA2 Escherichia coli KTE68: Fatty acid biosynthesis
Organism: Escherichia coli KTE68
3 reactions and 2 genes.

- 3-Hydroxy-OPC4-CoA + NAD+ <-> 3-Oxo-OPC4-CoA + H+ + NADH in the cytosol. 3-Hydroxy-OPC4-CoA :NAD+ Oxidoreductase, encoded by A1U9_RS00780 or A1U9_RS08865.
- 3-Hydroxy-OPC6-CoA + NAD+ <-> 3-Oxo-OPC6-CoA + H+ + NADH in the cytosol. 3-Hydroxy-OPC6-CoA:NAD+ Oxidoreductase, encoded by A1U9_RS00780 or A1U9_RS08865.
- 3-Hydroxy-OPC8-CoA + NAD+ <-> 3-Oxo-OPC8-CoA + H+ + NADH in the cytosol. 3-Hydroxy-OPC8-CoA:NAD+ Oxidoreductase, encoded by A1U9_RS00780 or A1U9_RS08865.

Genes: A1U9_RS00780, A1U9_RS08865